Cardiolipin Biosynthesis CL(a-13:0/i-16:0/i-14:0/i-16:0) (SMP0046698, PW047604)

Organism: Homo sapiens
Category: Disease

Description
Cardiolipin (CL) is an important component of the inner mitochondrial membrane where it constitutes about 20% of the total lipid composition. It is essential for the optimal function of numerous enzymes that are involved in mitochondrial energy metabolism. (Wikipedia) Cardiolipin biosynthesis occurs mainly in the mitochondria, but there also exists an alternative synthesis route for CDP-diacylglycerol that takes place in the endoplasmic reticulum. This second route may supplement this pathway. All membrane-localized enzymes are coloured dark green in the image. First, dihydroxyacetone phosphate (or glycerone phosphate) from glycolysis is used by the cytosolic enzyme glycerol-3-phosphate dehydrogenase [NAD(+)] to synthesize sn-glycerol 3-phosphate. Second, the mitochondrial outer membrane enzyme glycerol-3-phosphate acyltransferase esterifies an acyl-group to the sn-1 position of sn-glycerol 3-phosphate to form 1-acyl-sn-glycerol 3-phosphate (lysophosphatidic acid or LPA). Third, the enzyme 1-acyl-sn-glycerol-3-phosphate acyltransferase converts LPA into phosphatidic acid (PA or 1,2-diacyl-sn-glycerol 3-phosphate) by esterifying an acyl-group to the sn-2 position of the glycerol backbone. PA is then transferred to the inner mitochondrial membrane to continue cardiolipin synthesis. Fourth, magnesium-dependent phosphatidate cytidylyltransferase catalyzes the conversion of PA into CDP-diacylglycerol. Fifth, CDP-diacylglycerol--glycerol-3-phosphate 3-phosphatidyltransferase synthesizes phosphatidylglycerophosphate (PGP). Sixth, phosphatidylglycerophosphatase and protein-tyrosine phosphatase dephosphorylates PGP to form phosphatidylglycerol (PG). Last, cardiolipin synthase catalyzes the synthesis of cardiolipin by transferring a phosphatidyl group from a second CDP-diacylglycerol to PG. It requires a divalent metal cation cofactor. Newly synthesized cardiolipins undergo remodeling, a process carried out by the enzyme tafazzin. A mutated tafazzin gene disrupts this post-synthetic remodeling and causes Barth syndrome (BTHS), an X-linked human disease (PMID: 16973164). BTHS patients seem to lack acyl specificity and consequently, many potential cardiolipin species can exist (PMID: 16226238).

Reactions and transport
1. NADH + Dihydroxyacetone phosphate + Hydrogen Ion => NAD + Glycerol 3-phosphate; catalyst: Glycerol-3-phosphate dehydrogenase [NAD(+)], cytoplasmic (GPD1)
2. Anteisotridecanoyl-CoA + Glycerol 3-phosphate => Coenzyme A + LPA(a-13:0/0:0); catalyst: Glycerol-3-phosphate acyltransferase 1, mitochondrial (GPAM)
3. Isohexadecanoyl-CoA + LPA(a-13:0/0:0) => Coenzyme A + PA(a-13:0/i-16:0); catalyst: 1-acyl-sn-glycerol-3-phosphate acyltransferase epsilon (AGPAT5)
4. Cytidine triphosphate + PA(a-13:0/i-16:0) => CDP-DG(a-13:0/i-16:0) + Pyrophosphate; catalyst: Phosphatidate cytidylyltransferase 2 (CDS2); EC 2.7.7.41
5. CDP-DG(a-13:0/i-16:0) + Glycerol 3-phosphate => Cytidine monophosphate + PGP(a-13:0/i-16:0); catalyst: CDP-diacylglycerol--glycerol-3-phosphate 3-phosphatidyltransferase, mitochondrial (PGS1); EC 2.7.8.5
6. Water + PGP(a-13:0/i-16:0) => Phosphate + PG(a-13:0/i-16:0); catalyst: Phosphatidylglycerophosphatase and protein-tyrosine phosphatase 1 (PTPMT1)
7. CDP-DG(i-14:0/i-16:0) + PG(a-13:0/i-16:0) => Cytidine monophosphate + CL(a-13:0/i-16:0/i-14:0/i-16:0); catalyst: Cardiolipin synthase (CRLS1)

Linked pathways
Glycolysis via Dihydroxyacetone phosphate

Proteins
Phosphatidate cytidylyltransferase 2 (CDS2, O95674); Cardiolipin synthase (CRLS1, Q9UJA2); CDP-diacylglycerol--glycerol-3-phosphate 3-phosphatidyltransferase, mitochondrial (PGS1, Q32NB8); Glycerol-3-phosphate acyltransferase 1, mitochondrial (GPAM, Q9HCL2); Glycerol-3-phosphate dehydrogenase [NAD(+)], cytoplasmic (GPD1, P21695); Phosphatidylglycerophosphatase and protein-tyrosine phosphatase 1 (PTPMT1, Q8WUK0); 1-acyl-sn-glycerol-3-phosphate acyltransferase epsilon (AGPAT5, Q9NUQ2)

Metabolites
Anteisotridecanoyl-CoA; CDP-DG(a-13:0/i-16:0); CDP-DG(i-14:0/i-16:0); CL(a-13:0/i-16:0/i-14:0/i-16:0); Coenzyme A; Cytidine monophosphate; Cytidine triphosphate; Dihydroxyacetone phosphate; Glycerol 3-phosphate; Hydrogen Ion; Isohexadecanoyl-CoA; LPA(a-13:0/0:0); NAD; NADH; PA(a-13:0/i-16:0); PG(a-13:0/i-16:0); PGP(a-13:0/i-16:0); Phosphate; Pyrophosphate; Water

References
PMID 16678169, PMID 21173190, PMID 22409430, PMID 18238778, PMID 16460752, PMID 24549054, PMID 7772607, PMID 14702039, PMID 17974005